KBase model GCF_000146505.1, a genome-scale metabolic model of Fibrobacter succinogenes subsp. succinogenes S85: subsystems with one or two reactions
The model file names no subsystems; reactions are grouped by the subsystem or pathway that their identifiers have in BiGG, VMH, KEGG or MetaCyc, so a group may be only a fragment of its pathway.

- H2O + ATP + GTP + Sulfate ⇌ Phosphate + PPi + GDP + H+ + APS in the cytosol. Sulfate adenyltransferase, encoded by FSU_RS02625.
- H2S2O3 + O-Acetyl-L-serine + trdrd → Acetate + H+ + Sulfite + L-Cysteine + trdox in the cytosol. O3-acetyl-L-serine:thiosulfate 2-amino-2-carboxyethyltransferase (reducing, L-cysteine-forming) (EC 2.5.1.47, 2.5.1.49), encoded by FSU_RS05000 and FSU_RS07345 and FSU_RS04350 and FSU_RS07365 and FSU_RS07245.
Subsystem: Cysteine Metabolism

- ATP + D-Lyxulose ⇌ ADP + H+ + D-Xylulose5-phosphate in the cytosol. ATP:D-xylulose 5-phosphotransferase (EC 2.7.1.17), encoded by FSU_RS03375.
- NADP + L-Lyxitol ⇌ NADPH + H+ + L-Arabinose in the cytosol. L-Arabitol:NADP+ 1-oxidoreductase (EC 1.1.1.21), encoded by FSU_RS12140 and FSU_RS10475.
Subsystem: Pentose and glucuronate interconversions

- ATP + D-fructose-6-phosphate ⇌ ADP + H+ + D-fructose-1,6-bisphosphate in the cytosol. ATP:D-fructose-6-phosphate 1-phosphotransferase (EC 2.7.1.11), encoded by FSU_RS08500.
- D-fructose-1,6-bisphosphate ⇌ Glycerone-phosphate + Glyceraldehyde3-phosphate in the cytosol. D-fructose-1,6-bisphosphate D-glyceraldehyde-3-phosphate-lyase (glycerone-phosphate-forming) (EC 4.1.2.13), encoded by FSU_RS00725.
Subsystem: Methane metabolism

- H2O + PPi → 2 Phosphate + H+ in the cytosol. diphosphate phosphohydrolase (EC 3.6.1.1), encoded by FSU_RS02780 or FSU_RS14825.
Subsystem: (aminomethyl)phosphonate degradation

- L-Serine + Homocysteine ⇌ H2O + Cystathionine in the cytosol. L-Serine hydro-lyase (adding homocysteine) (EC 4.2.1.22), encoded by FSU_RS07285.
Subsystem: Methionine Metabolism

- ATP + Acetate ⇌ ADP + Acetylphosphate in the cytosol. ATP:acetate phosphotransferase (EC 2.7.2.1, 2.7.2.15), encoded by FSU_RS09410.
- Phosphate + Acetyl-CoA ⇌ CoA + Acetylphosphate in the cytosol. acetyl-CoA:phosphate acetyltransferase (EC 2.3.1.8), encoded by FSU_RS08510.
Subsystem: Taurine and hypotaurine metabolism

- H2O [cytosol] → H2O [extracellular space]. H2Ot5, no gene assigned.
Subsystem: Transport, Vacuolar

- H2O + Inositol 1-phosphate → Phosphate + L-Inositol in the cytosol. 1D-myo-Inositol 1-phosphate phosphohydrolase (EC 3.1.3.25), encoded by FSU_RS00280.
- H2O + Inositol 4-phosphate → Phosphate + L-Inositol in the cytosol. 1D-myo-Inositol 4-phosphate phosphohydrolase (EC 3.1.3.25), encoded by FSU_RS00280.
Subsystem: Inositol phosphate metabolism

- S-Dihydroorotate + Menaquinone 8 → Orotate + Menaquinol 8 in the cytosol. dihydroorotic acid (menaquinone-8) (EC 1.3.3.1), encoded by FSU_RS02415.
Subsystem: Purine and Pyrimidine Biosynthesis

- UDP-N-acetyl-D-mannosamine + Undecaprenyl diphospho N-acetyl-glucosamine ⇌ UDP + N-Acetyl-beta-D-mannosaminyl-1,4-N-acetyl-D- glucosaminyldiphosphoundecaprenol in the cytosol. UDP-N-acetyl-D-mannosamine:N-acetyl-beta-D-glucosaminyldiphosphoundecaprenol beta-1,4-N-acetylmannosaminyltransferase (EC 2.4.1.187), encoded by FSU_RS06700.
Subsystem: poly(ribitol phosphate) wall teichoic acid biosynthesis I (B. subtilis)

- APS + FADH2 → FAD + AMP + 2 H+ + Sulfite in the cytosol. AMP,sulfite:acceptor oxidoreductase (adenosine-5'-phosphosulfate-forming) (EC 1.8.99.2), encoded by FSU_RS02615 and FSU_RS02620.
Subsystem: Sulfur metabolism

- Isopentenyldiphosphate + all-trans-Hexaprenyl diphosphate → PPi + H+ + all-trans-Heptaprenyl diphosphate in the cytosol. trans-hexaprenyltranstransferase (EC 2.5.1.-, 2.5.1.30), encoded by FSU_RS06175.
Subsystem: Teichoic acid biosynthesis

- Glycerol-3-phosphate + strcoa → CoA + 1-octadecanoyl-sn-glycerol 3-phosphate in the cytosol. acyl-CoA:sn-glycerol-3-phosphate 1-O-acyltransferase (EC 2.3.1.15), encoded by FSU_RS13260 and FSU_RS12060.
Subsystem: superpathway of phospholipid biosynthesis I (bacteria)

- Sedoheptulose 1,7-bisphosphate ⇌ Glycerone-phosphate + D-Erythrose4-phosphate in the cytosol. Sedoheptulose 1,7-bisphosphate D-glyceraldehyde-3-phosphate-lyase (EC 4.1.2.-, 4.1.2.13), encoded by FSU_RS00725.
- D-fructose-6-phosphate + Glyceraldehyde3-phosphate ⇌ D-Xylulose5-phosphate + D-Erythrose4-phosphate in the cytosol. D-Fructose 6-phosphate:D-glyceraldehyde-3-phosphate glycolaldehyde transferase (EC 2.2.1.1), encoded by FSU_RS03880.
Subsystem: Carbon fixation in photosynthetic organisms

- D-Glucose [extracellular space] + H+ [extracellular space] ⇌ D-Glucose [cytosol] + H+ [cytosol]. D-glucose transport in via proton symport, encoded by FSU_RS10945.
Subsystem: 1,3-propanediol biosynthesis (engineered)

- 2 H+ + 2 O2- → O2 + H2O2 in the cytosol. Superoxide:superoxide oxidoreductase (EC 1.15.1.1), encoded by FSU_RS02270.
Subsystem: superoxide radicals degradation

- H2O + GTP → Formate + H+ + 7,8-Dihydroneopterin 3'-triphosphate in the cytosol. GTP 7,8-8,9-dihydrolase (EC 3.5.4.16), encoded by FSU_RS09495.
- 1-4-Dihydroxy-2-naphthoate + Farnesylfarnesylgeraniol → CO2 + PPi + 2-Demethylmenaquinol 8 in the cytosol. 1,4-dihydroxy-2-naphthoate octaprenyltransferase (EC 2.5.1.74), no gene assigned.
Subsystem: superpathway of chorismate metabolism

- 2-Oxo-6-aminocaproate → H2O + H+ + delta1-Piperideine-2-carboxylate in the cytosol. 6-Amino-2-oxohexanoate cyclation, no gene assigned.
- L-Lysine ⇌ L-beta-Lysine in the cytosol. L-Lysine 2,3-aminomutase (EC 5.4.3.2), encoded by FSU_RS14710.
Subsystem: Lysine degradation

- Fumarate + Menaquinol 8 ⇌ Succinate + Menaquinone 8 in the cytosol. fumarate reductase (EC 1.3.99.1), encoded by FSU_RS14510 or FSU_RS07975 or (FSU_RS14555 and FSU_RS14510 and FSU_RS14515).
- Fumarate + 2-Demethylmenaquinol 8 ⇌ Succinate + 2-Demethylmenaquinone 8 in the cytosol. fumarate reductase (EC 1.3.99.1), encoded by FSU_RS14510 or FSU_RS07975 or (FSU_RS14555 and FSU_RS14510 and FSU_RS14515).
Subsystem: Citric Acid Cycle

- 2-Oxoglutarate + dTDP-4-amino-4,6-dideoxy-D-glucose ⇌ L-Glutamate + dTDP-4-oxo-6-deoxy-D-glucose in the cytosol. dTDP-4-amino-4,6-dideoxy-D-glucose:2-oxoglutarate aminotransferase (EC 2.6.1.33), encoded by FSU_RS03035.
Subsystem: Polyketide sugar unit biosynthesis

- NADH [cytosol] + 4.5 H+ [cytosol] + Ubiquinone-8 [cytosol] ⇌ NAD [cytosol] + 3.5 H+ [extracellular space] + Ubiquinol-8 [cytosol]. NADH dehydrogenase (ubiquinone-8 & 3.5 protons) (EC 1.6.5.3), encoded by FSU_RS12645 and FSU_RS13725 and FSU_RS13750 and FSU_RS13735 and FSU_RS12695 and FSU_RS13740 and FSU_RS13760 and FSU_RS12655 and FSU_RS13755 and FSU_RS12680 and FSU_RS12670 and FSU_RS12675 and FSU_RS13720 and FSU_RS13730 and FSU_RS13745 and FSU_RS13765 and FSU_RS12690 and FSU_RS12705 and FSU_RS12685 and FSU_RS12650 and FSU_RS12665 and FSU_RS12660 and FSU_RS12640 and FSU_RS12700.
Subsystem: Oxidoreduction of electron transfer metabolites

- Isopentenyldiphosphate + Farnesyldiphosphate → PPi + H+ + trans,trans,cis-Geranylgeranyl diphosphate in the cytosol. Farnesyl diphosphate:Isopentenyl diphosphate farnesyl cistransferase (EC 2.5.1.-), encoded by FSU_RS11165.
Subsystem: rubber biosynthesis

- NADH + H+ + Butanal ⇌ NAD + n-Butanol in the cytosol. rxn02527 (EC 1.1.1.-), encoded by FSU_RS03105.
- ATP + CoA + Acetoacetate → PPi + AMP + H+ + Acetoacetyl-CoA in the cytosol. Acetoacetate:CoA ligase (AMP-forming) (EC 6.2.1.16), encoded by FSU_RS00255 and FSU_RS02815 and FSU_RS05175 and FSU_RS14015.
Subsystem: Butanoate metabolism

- H2O + Cys-Gly ⇌ Glycine + L-Cysteine in the cytosol. L-cysteinylglycine dipeptidase (EC 3.4.11.1, 3.4.11.2, 3.4.11.23), encoded by FSU_RS04230 or FSU_RS01180.
- L-Glutamate + Cys-Gly → H2O + GSH in the cytosol. glutathione gamma-glutamylaminopeptidase (EC 2.3.2.2, 3.4.19.13), no gene assigned.
Subsystem: Glutathione metabolism

- S-Adenosyl-L-methionine + UroporphyrinogenIII ⇌ S-Adenosyl-homocysteine + H+ + Precorrin 1 in the cytosol. S-adenosyl-L-methionine:uroporphyrinogen-III C-methyltransferase (EC 2.1.1.107), encoded by FSU_RS01430 and FSU_RS01435.
- S-Adenosyl-L-methionine + Precorrin 1 ⇌ S-Adenosyl-homocysteine + Precorrin 2 in the cytosol. S-adenosyl-L-methionine:precorrin-1 C-methyltransferase (EC 2.1.1.107), encoded by FSU_RS01430 and FSU_RS01435.
Subsystem: adenosylcobalamin biosynthesis II (aerobic)

- L-Alanine ⇌ D-Alanine in the cytosol. alanine racemase (EC 5.1.1.1), encoded by FSU_RS01110.
- ATP + 2 D-Alanine → ADP + Phosphate + H+ + Ala-Ala in the cytosol. D-AlanineD-Alanine ligase (ADP-forming) (EC 6.3.2.4), no gene assigned.
Subsystem: D-Alanine metabolism

- Isopentenyldiphosphate + Geranylgeranyl diphosphate → PPi + H+ + pendp in the cytosol. geranylgeranyl-diphosphate:isopentenyl-diphosphate transtransferase (EC 2.5.1.81), encoded by FSU_RS06175.
Subsystem: ophiobolin F biosynthesis

- Pyruvate + Acetaldehyde ⇌ 4-Hydroxy-2-oxovalerate in the cytosol. 4-hydroxy-2-oxopentanoate pyruvate-lyase (acetaldehyde-forming) (EC 4.1.3.39), encoded by FSU_RS12150.
- 2-Oxoglutarate + L-Phenylalanine ⇌ L-Glutamate + Phenylpyruvate in the cytosol. L-Phenylalanine:2-oxoglutarate aminotransferase (EC 2.6.1.1, 2.6.1.5, 2.6.1.57), encoded by FSU_RS13425 and FSU_RS14875.
Subsystem: Phenylalanine metabolism

- Succinate + Ubiquinone-8 ⇌ Fumarate + Ubiquinol-8 in the cytosol. fumarate reductase complex (i.e. FRD, involved in anaerobic respiration, repressed in aerobic respiration) (EC 1.3.5.1, 1.3.99.1), encoded by FSU_RS14510 or FSU_RS07975 or (FSU_RS14555 and FSU_RS14510 and FSU_RS14515).
Subsystem: aerobic respiration I (cytochrome c)

- Isopentenyldiphosphate + pendp → PPi + H+ + all-trans-Hexaprenyl diphosphate in the cytosol. PPTT (EC 2.5.1.-, 2.5.1.33), encoded by FSU_RS06175.
Subsystem: Quinone Biosynthesis

- H+ + 4-Carboxymuconolactone → CO2 + 3-oxoadipate-enol-lactone in the cytosol. 4-Carboxymuconolactone carboxy-lyase (EC 4.1.1.44), encoded by FSU_RS10410.
Subsystem: Benzoate degradation

- ATP + CoA + ocdca → PPi + AMP + H+ + strcoa in the cytosol. acyl-coenzyme A ligase (EC 6.2.1.3), encoded by FSU_RS00255 and FSU_RS02815 and FSU_RS05175 and FSU_RS14015.
- ATP + CoA + Myristic acid → PPi + AMP + H+ + Myristoyl-CoA in the cytosol. acyl-coenzyme A ligase (EC 6.2.1.3), encoded by FSU_RS00255 and FSU_RS02815 and FSU_RS05175 and FSU_RS14015.
Subsystem: long-chain fatty acid activation

- Fumarate + FADH2 → FAD + Succinate + H+ in the cytosol. Succinate:(acceptor) oxidoreductase (EC 1.3.99.1), encoded by (FSU_RS14555 and FSU_RS14510 and FSU_RS14515) or FSU_RS07975.
Subsystem: Carbon fixation pathways in prokaryotes

- NAD + Glycerol ⇌ NADH + H+ + D-Glyceraldehyde in the cytosol. Glycerol:NAD+ oxidoreductase (EC 1.1.1.-, 1.1.1.1, 1.1.1.21), encoded by FSU_RS01760 and FSU_RS03850 and FSU_RS09190.
- H2O + NAD + D-Glyceraldehyde → NADH + 2 H+ + Glycerate in the cytosol. D-Glyceraldehyde:NAD+ oxidoreductase (EC 1.2.1.3), encoded by FSU_RS01755.
Subsystem: Glycerolipid metabolism

- H+ [extracellular space] + K+ [cytosol] ⇌ H+ [cytosol] + K+ [extracellular space]. potassium transport out via proton antiport (EC 2.A.37.-.-), encoded by FSU_RS09380 or FSU_RS09375.
Subsystem: Channel-type facilitator

- AMP + Triphosphate ⇌ ADP + PPi in the cytosol. adenylate kinase (Inorganic triphosphate), encoded by FSU_RS15240.
Subsystem: Nucleotide Metabolism

- H2O + 4-Nitrophenyl phosphate → Phosphate + PNP in the cytosol. 4-Nitrophenyl phosphate phosphohydrolase (EC 3.1.3.1, 3.1.3.2, 3.1.3.41), encoded by FSU_RS14800.
Subsystem: Aminobenzoate degradation

- S-Dihydroorotate + Ubiquinone-8 → Orotate + Ubiquinol-8 in the cytosol. (S)-dihydroorotate:quinone oxidoreductase (EC 1.3.3.1, 1.3.5.2), encoded by FSU_RS02415.
Subsystem: superpathway of histidine, purine, and pyrimidine biosynthesis

- K+ [extracellular space] ⇌ K+ [cytosol]. Potassium uptake (EC 1.A.1.-.-), encoded by FSU_RS01420.
Subsystem: Transport, Outer Membrane Porin

- ATP + Sedoheptulose7-phosphate ⇌ ADP + H+ + Sedoheptulose 1,7-bisphosphate in the cytosol. ATP:Sedoheptulose 7-phosphate 1-phosphotransferase (EC 2.7.1.11), encoded by FSU_RS08500.
Subsystem: sedoheptulose bisphosphate bypass

- ATP + Formate + GAR → ADP + Phosphate + H+ + N-Formyl-GAR in the cytosol. glycinamide ribonucleotide transformylase (EC 2.1.2.-), encoded by FSU_RS04650.
Subsystem: superpathway of purine nucleotides de novo biosynthesis II

- ATP + CoA + octadecenoate ⇌ PPi + AMP + Octadecenoyl-CoA in the cytosol. fatty-acid--CoA ligase (octadecenoate), encoded by FSU_RS00255 and FSU_RS02815 and FSU_RS05175 and FSU_RS14015.
Subsystem: Fatty acid activation

- NAD + 2-Isopropylmalate → NADH + CO2 + 4MOP in the cytosol. 3-isopropylmalate dehydrogenase, no gene assigned.
Subsystem: Valine, leucine, and isoleucine metabolism

- UDP + Trehalose 6-phosphate → UDP-glucose + D-glucose-6-phosphate in the cytosol. UDPglucose:D-glucose-6-phosphate 1-alpha-D-glucosyltransferase (EC 2.4.1.15), no gene assigned.
Subsystem: trehalose biosynthesis I

- H2O + NADP + p-Hydroxybenzaldehyde → NADPH + 2 H+ + 4-Hydroxybenzoate in the cytosol. 4-Hydroxybenzaldehyde:NADP+ oxidoreductase (EC 1.2.1.7), no gene assigned.
Subsystem: Toluene degradation

- Pyruvate + L-Aspartate4-semialdehyde → 2 H2O + H+ + Dihydrodipicolinate in the cytosol. L-Aspartate-4-semialdehyde hydro-lyase (adding pyruvate and cyclizing) (EC 4.2.1.52), no gene assigned.
Subsystem: L-lysine biosynthesis I

- 6 NADH + 7 Acetyl-CoA + 5 H2O2 + 7 H+ → 6 H2O + 6 NAD + 5 O2 + 6 CoA + Tetradecenoyl-CoA in the cytosol. Fatty acid oxidation (double bond on odd num. carbon), peroxisomal, no gene assigned.
- 8 NADH + 9 Acetyl-CoA + 7 H2O2 + 9 H+ → 8 H2O + 8 NAD + 7 O2 + 8 CoA + Octadecenoyl-CoA in the cytosol. Fatty acid oxidation (double bond on odd num. carbon), peroxisomal, no gene assigned.
Subsystem: Fatty Acid Degradation

- NAD + CoA + 4MOP → NADH + CO2 + Isovaleryl-CoA in the cytosol. 4-methyl-2-oxopentanoate:NAD+ oxidoreductase (CoA-mehtylpropanoylating) (EC 1.2.1.25), no gene assigned.
Subsystem: L-leucine degradation I

- NAD + CoA + 3MOP → NADH + CO2 + 2-Methylbutyryl-CoA in the cytosol. (S)-3-methyl-2-oxopentanoate:NAD+ 2-oxidoreductase (CoA-methylbutanoylating) (EC 1.2.1.-, 1.2.1.25), no gene assigned.
Subsystem: L-isoleucine degradation I

- D-Ribulose5-phosphate → D-Arabinose5-phosphate in the cytosol. D-arabinose-5-phosphate aldose-ketose-isomerase (EC 5.3.1.13), no gene assigned.
Subsystem: superpathway of (Kdo)2-lipid A biosynthesis

- 3 H+ + kdo2-lipid a + ADP-L-glycero-D-manno-heptose → ADP + heptosyl-kdo2-lipidA in the cytosol. heptosyltransferase I (LPS core synthesis) (EC 2.4.-.-), no gene assigned.
- ADP-L-glycero-D-manno-heptose + heptosyl-kdo2-lipidA → ADP + heptosyl-heptosyl-kdo2-lipidA in the cytosol. heptosyltransferase II (LPS core synthesis) (EC 2.-.-.-), no gene assigned.
Subsystem: Lipid A-core biosynthesis (E. coli K-12)